One subsystem of JX_bin_39_pep (JianfengLiu1/Biohydrogen_GEMs_iMeta), a genome-scale metabolic model of an organism or community that the file does not name: 8 reactions.
The model file names no subsystems; reactions are grouped by the subsystem or pathway that their identifiers have in BiGG, VMH, KEGG or MetaCyc, so a group may be only a fragment of its pathway.

1. Murein D,D-endopeptidase (murein4px4px4p) (periplasm)
   H2O + Three disacharide linked murein units (tetrapeptide crosslinked tetrapeptide (A2pm->D-ala) & tetrapeptide corsslinked tetrapeptide (A2pm->D-ala)) (middle of chain) -> Three disacharide linked murein units (tetrapeptide crosslinked tetrapeptide (A2pm->D-ala), one uncrosslinked tetrapaptide) (middle of chain)  (periplasm)

2. Murein lytic transglycosylase (murein4px4p4p) (periplasm)
   Three disacharide linked murein units (tetrapeptide crosslinked tetrapeptide (A2pm->D-ala), one uncrosslinked tetrapaptide) (middle of chain) -> N-Acetyl-D-glucosamine(anhydrous)N-Acetylmuramyl-tetrapeptide + Two disacharide linked murein units, tetrapeptide corsslinked tetrapeptide (A2pm->D-ala) (middle of chain)  (periplasm)

3. N-Acetyl-D-glucosamine(anhydrous)N-Acetylmuramyl-tetrapeptide amidase (periplasm)
   N-Acetyl-D-glucosamine(anhydrous)N-Acetylmuramyl-tetrapeptide + H2O -> L-alanine-D-glutamate-meso-2,6-diaminoheptanedioate-D-alanine + N-Acetyl-D-glucosamine(anhydrous)N-Acetylmuramic acid  (periplasm)

4. Murein D,D-endopeptidase (murein4px4p) (periplasm)
   H2O + Two disacharide linked murein units, tetrapeptide corsslinked tetrapeptide (A2pm->D-ala) (middle of chain) -> Two linked disacharide tetrapeptide murein units (uncrosslinked, middle of chain)  (periplasm)

5. Murein lytic transglycosylase (murein4p4p) (periplasm)
   Two linked disacharide tetrapeptide murein units (uncrosslinked, middle of chain) -> 2 N-Acetyl-D-glucosamine(anhydrous)N-Acetylmuramyl-tetrapeptide  (periplasm)

6. Murein L,D-endopeptidase (murein5px3p) (periplasm)
   H2O + Two disacharide linked murein units, pentapeptide corsslinked tripeptide (A2pm->A2pm) (middle of chain) -> Two linked disacharide pentapeptide and tripeptide murein units (uncrosslinked, middle of chain)  (periplasm)

7. Murein lytic transglycosylase (murein4p3p) (periplasm)
   Two linked disacharide tetrapeptide and tripeptide murein units (uncrosslinked, middle of chain) -> N-Acetyl-D-glucosamine(anhydrous)N-Acetylmuramyl-tripeptide + N-Acetyl-D-glucosamine(anhydrous)N-Acetylmuramyl-tetrapeptide  (periplasm)

8. N-Acetyl-D-glucosamine(anhydrous)N-Acetylmuramyl-tripeptide amidase (periplasm)
   N-Acetyl-D-glucosamine(anhydrous)N-Acetylmuramyl-tripeptide + H2O -> L-alanine-D-glutamate-meso-2,6-diaminoheptanedioate + N-Acetyl-D-glucosamine(anhydrous)N-Acetylmuramic acid  (periplasm)

Subsystem: Murein Recycling